Reactions with no subsystem in [Clostridium] scindens (part 1 of 2)
Subsystem of 29347.0 (lanl/friendlyNets), a genome-scale metabolic model of [Clostridium] scindens. It holds 265 reactions and 233 genes.

- fa6 + ATP + CoA => AMP + fa6coa + PPi in the cytosol. FACOAL160(ISO) (EC 6.2.1.3), encoded by QYX25970.1 or QYX27361.1 or QYX25633.1.
- NAD + (S,S)-2,3-Butanediol <=> NADH + (S)-Acetoin + H+ in the cytosol. (S,S)-Butane-2,3-diol:NAD+ oxidoreductase, encoded by QYX26989.1 or QYX26991.1.
- => DNA replication in the cytosol. DNA replication, encoded by (QYX25860.1 and QYX27074.1 and (QYX26634.1 or QYX26029.1 or QYX27280.1 or QYX28363.1) and QYX27388.1 and (QYX27724.1 or QYX28415.1) and QYX25535.1 and QYX27078.1 and QYX27178.1 and QYX28849.1 and QYX27976.1 and QYX28170.1 and (QYX28515.1 or QYX27079.1) and QYX25536.1 and QYX27075.1 and (QYX25388.1 or QYX27101.1 or QYX28756.1) and QYX27002.1 and QYX27192.1) or QYX28624.1 or QYX28210.1.
- 0.00719528 Siroheme + 0.00719528 Mn2+ + 0.0544956 L-Tryptophan + 0.0251172 Phosphatidylglycerol dioctadecanoyl + 0.00309563 Stearoyllipoteichoic acid (n=24), linked, glucose substituted + 0.00719528 Heme + 0.0251172 Stearoylcardiolipin (B. subtilis) + 0.00309563 Stearoyllipoteichoic acid (n=24), linked, N-acetyl-D-glucosamine + 0.00309563 tcam + 0.00719528 Zn2+ + 0.0116907 dGTP + 0.00719528 S-Adenosyl-L-methionine + 0.409331 Glycine + 0.176189 L-Phenylalanine + RNA transcription + Protein biosynthesis + 0.161028 L-Proline + 0.00719528 Calomide + 0.00719528 Tetrahydrofolate + 0.00719528 FAD + 0.0151845 TTP + 0.0424026 GTP + 0.00309563 glycerol teichoic acid (n=45), linked, unsubstituted + 0.11104 L-Tyrosine + 0.186842 L-Threonine + 0.00309563 Stearoyllipoteichoic acid (n=24), linked, unsubstituted + 0.267561 L-Alanine + 0.00719528 Sulfate + 0.0261242 CTP + 0.261005 L-Glutamine + 0.0251172 phosphatidylethanolamine dioctadecanoyl + 41.2914 ATP + 0.00719528 NADP + 0.056954 L-Cysteine + 0.00719528 Fe2+ + 0.00719528 BIOT + 0.193398 L-Arginine + 0.00719528 Putrescine + 0.34746 L-Leucine + 0.00719528 UDP-N-acetylglucosamine + 0.00719528 CoA + 0.00719528 ACP + 0.00719528 Spermidine + 0.148326 L-Aspartate + 0.00719528 TPP + 0.00309563 glycerol teichoic acid (n=45), linked, D-ala substituted + 0.00719528 Mg + 0.00309563 Bactoprenyl diphosphate + 0.00719528 NAD + DNA replication + 0.261005 L-Glutamate + 0.00309563 Peptidoglycan polymer (n subunits) + 0.0151845 dATP + 0.00719528 FMN + 0.00719528 Ca2+ + 0.00719528 K+ + 0.216753 L-Serine + 0.00719528 GSH + 0.00719528 Menaquinone 8 + 0.307716 L-Valine + 0.148326 L-Asparagine + 41.257 H+ + 0.00309563 Stearoyllipoteichoic acid (n=24), linked, D-alanine substituted + 0.0819482 L-Histidine + 0.113498 L-Methionine + 0.00719528 Cl- + 0.0116907 dCTP + 0.00719528 Riboflavin + 0.270429 L-Isoleucine + 0.0282247 UTP + 0.00719528 5-Methyltetrahydrofolate + 0.00719528 fe3 + 0.323695 L-Lysine + 0.00719528 10-Formyltetrahydrofolate + 0.00309563 glycerol teichoic acid (n=45), linked, glucose substituted + 0.00719528 Ubiquinone-8 + 0.00719528 Co2+ + 0.00719528 Cu2+ + 0.00719528 Pyridoxal phosphate + 0.00719528 2-Demethylmenaquinone 8 => 0.00719528 apo-ACP + Biomass + 0.00719528 Cobinamide + 41.2498 Phosphate + 0.00719528 Dimethylbenzimidazole + 41.257 ADP + 0.0123825 Peptidoglycan polymer (n-1 subunits) + 45.354 H2O + 0.184897 PPi in the cytosol. biomass, no gene assigned.
- Prenol-45n teichoic acid-glucose substituted + Peptidoglycan polymer (n-1 subunits) <=> glycerol teichoic acid (n=45), linked, glucose substituted + H+ + Undecaprenylphosphate in the cytosol. Teichoic acid (glucose substituted) export (EC 3.6.3.40), encoded by QYX25936.1 or QYX25733.1.
- Prenol-45n teichoic acid + Peptidoglycan polymer (n-1 subunits) <=> glycerol teichoic acid (n=45), linked, unsubstituted + H+ + Undecaprenylphosphate in the cytosol. Teichoic acid (unsubstituted) export (EC 3.6.3.40), encoded by QYX25936.1 or QYX25733.1.
- Prenol-45n teichoic acid-alanine substituted + Peptidoglycan polymer (n-1 subunits) <=> glycerol teichoic acid (n=45), linked, D-ala substituted + H+ + Undecaprenylphosphate in the cytosol. Teichoic acid (D-alanine substituted) export (EC 3.6.3.40), encoded by QYX25936.1 or QYX25733.1.
- Undecaprenyl-diphospho-N-acetylmuramoyl--N-acetylglucosamine-L-ala-D-glu-meso-2-6-diaminopimeloyl-D-ala-D-ala + Peptidoglycan polymer (n-1 subunits) <=> Bactoprenyl diphosphate + Peptidoglycan polymer (n subunits) in the cytosol. Peptidoglycan subunit synthesis, encoded by QYX26035.1 or QYX26381.1.
- gly-asp-L + H2O <=> Glycine + L-Aspartate in the cytosol. aminopeptidase (EC 3.4.13.18), encoded by QYX26463.1 or QYX27190.1 or QYX28947.1.
- Gly-Phe + H2O <=> L-Phenylalanine + Glycine in the cytosol. Gly-Phe aminopeptidase (EC 3.4.11.2), encoded by QYX26463.1 or QYX27190.1 or QYX28947.1.
- H2O + L-alanylglycine <=> Glycine + L-Alanine in the cytosol. aminopeptidase (EC 3.4.13.18), encoded by QYX26463.1 or QYX27190.1 or QYX28947.1.
- Gly-Tyr + H2O <=> L-Tyrosine + Glycine in the cytosol. Gly-Try aminopeptidase (EC 3.4.11.2), encoded by QYX26463.1 or QYX27190.1 or QYX28947.1.
- Gly-Gln + H2O <=> Glycine + L-Glutamine in the cytosol. aminopeptidase (EC 3.4.13.18), encoded by QYX26463.1 or QYX27190.1 or QYX28947.1.
- Gly-Cys + H2O <=> Glycine + L-Cysteine in the cytosol. Gly-Cys aminopeptidase (EC 3.4.11.2), encoded by QYX26463.1 or QYX27190.1 or QYX28947.1.
- gly-glu-L + H2O <=> L-Glutamate + Glycine in the cytosol. methionyl aminopeptidase, encoded by QYX26463.1 or QYX27190.1 or QYX28947.1.
- 10-Formyltetrahydrofolate + ATP + L-Glutamate => 10-Formyl-THF-L-glutamate + ADP + Phosphate + H+ in the cytosol. 10-Formyltetrahydrofolate:L-glutamate ligase (ADP-forming) (EC 6.3.2.12, 6.3.2.17), encoded by QYX26525.1 and QYX26525.1.
- H2O + ala-L-glu-L <=> L-Glutamate + L-Alanine in the cytosol. methionyl aminopeptidase, encoded by QYX26463.1 or QYX27190.1 or QYX28947.1.
- H2O + ala-L-Thr-L <=> L-Threonine + L-Alanine in the cytosol. methionyl aminopeptidase, encoded by QYX26463.1 or QYX27190.1 or QYX28947.1.
- Ala-Gln + H2O <=> L-Alanine + L-Glutamine in the cytosol. aminopeptidase (EC 3.4.13.18), encoded by QYX26463.1 or QYX27190.1 or QYX28947.1.
- H2O + ala-L-asp-L <=> L-Alanine + L-Aspartate in the cytosol. aminopeptidase (EC 3.4.13.18), encoded by QYX26463.1 or QYX27190.1 or QYX28947.1.
- Ala-His + H2O <=> L-Alanine + L-Histidine in the cytosol. aminopeptidase (EC 3.4.13.18), encoded by QYX26463.1 or QYX27190.1 or QYX28947.1.
- met-L-ala-L + H2O + H+ <=> L-Alanine + L-Methionine in the cytosol. methionyl aminopeptidase, encoded by QYX26463.1 or QYX27190.1 or QYX28947.1.
- H2O + Gly-Met <=> Glycine + L-Methionine in the cytosol. aminopeptidase (EC 3.4.13.18), encoded by QYX26463.1 or QYX27190.1 or QYX28947.1.
- Gly-Leu + H2O <=> Glycine + L-Leucine in the cytosol. Gly-Leu aminopeptidase (EC 3.4.11.2), encoded by QYX26463.1 or QYX27190.1 or QYX28947.1.
- H2O + gly-asn-L <=> Glycine + L-Asparagine in the cytosol. methionyl aminopeptidase, encoded by QYX26463.1 or QYX27190.1 or QYX28947.1.
- 1-Acyl-sn-glycero-3-phosphoethanolamine hexadec-9-enoyl + H2O <=> Glycerophosphoethanolamine + hexadecenoate + H+ in the cytosol. Lysophospholipase L1 (2-acylglycerophosphoethanolamine, n-C16:1) (periplasm) (EC 3.1.1.5), encoded by QYX27134.1 or QYX27676.1.
- 2-Acyl-sn-glycero-3-phosphoethanolamine dodecanoyl + H2O <=> H+ + Glycerophosphoethanolamine + ddca in the cytosol. Lysophospholipase L2 (2-acylglycerophosphoethanolamine, n-C12:0) (EC 3.1.1.5), encoded by QYX27134.1 or QYX27676.1.
- L-2-Lysophosphatidylethanolamine + H2O <=> H+ + Glycerophosphoethanolamine + octadecenoate in the cytosol. Lysophospholipase L1 (2-acylglycerophosphoethanolamine, n-C18:1) (periplasm) (EC 3.1.1.5), encoded by QYX27134.1 or QYX27676.1.
- 2-Acyl-sn-glycero-3-phosphoethanolamine (n-C16:0) + H2O <=> Palmitate + H+ + Glycerophosphoethanolamine in the cytosol. Lysophospholipase L2 (2-acylglycerophosphoethanolamine, n-C16:0) (EC 3.1.1.5), encoded by QYX27134.1 or QYX27676.1.
- 1-hexadecanoyl-sn-glycerol 3-phosphate + H2O <=> 2 H+ + Glycerol-3-phosphate + Palmitate in the cytosol. Lysophospholipase L1 (2-acylglycerophosphotidate, n-C16:0) (periplasm) (EC 3.1.1.5), encoded by QYX27134.1 or QYX27676.1.
- Glycerol-3-phosphate + CDP-1,2-diisopentadecanoylglycerol <=> Diisopentadecanoylphosphatidylglycerophosphate + CMP in the cytosol. isopentadecanoyl-CDPdiacylglycerol:sn-glycerol-3-phosphate 3-phosphatidyltransferase (EC 2.7.8.5), encoded by QYX28720.1.
- 2-dodecanoyl-sn-glycerol 3-phosphate + H2O <=> ddca + 2 H+ + Glycerol-3-phosphate in the cytosol. Lysophospholipase L2 (2-acylglycerophosphotidate, n-C12:0) (EC 3.1.1.5), encoded by QYX27134.1 or QYX27676.1.
- 1-dodecanoyl-sn-glycerol 3-phosphate + H2O <=> H+ + Glycerol-3-phosphate + ddca in the cytosol. Lysophospholipase L1 (2-acylglycerophosphotidate, n-C12:0) (periplasm) (EC 3.1.1.5), encoded by QYX27134.1 or QYX27676.1.
- 2-octadec-11-enoyl-sn-glycerol 3-phosphate + H2O <=> octadecenoate + 2 H+ + Glycerol-3-phosphate in the cytosol. Lysophospholipase L2 (2-acylglycerophosphotidate, n-C18:1) (EC 3.1.1.5), encoded by QYX27134.1 or QYX27676.1.
- 1-octadec-11-enoyl-sn-glycerol 3-phosphate + H2O <=> 2 H+ + Glycerol-3-phosphate + octadecenoate in the cytosol. Lysophospholipase L1 (2-acylglycerophosphotidate, n-C18:1) (periplasm) (EC 3.1.1.5), encoded by QYX27134.1 or QYX27676.1.
- Glycerol-3-phosphate + CDP-1,2-dianteisopentadecanoylglycerol <=> Dianteisopentadecanoylphosphatidylglycerophosphate + CMP in the cytosol. anteisopentadecanoyl-CDPdiacylglycerol:sn-glycerol-3-phosphate 3-phosphatidyltransferase (EC 2.7.8.5), encoded by QYX28720.1.
- CDP-1,2-dihexadecanoylglycerol + Glycerol-3-phosphate <=> Phosphatidylglycerophosphate dihexadecanoyl + CMP in the cytosol. Phosphatidylglycerol synthase (n-C16:0) (EC 2.7.8.5), encoded by QYX28720.1.
- CDP-1,2-dioctadec-11-enoylglycerol + Glycerol-3-phosphate <=> Phosphatidylglycerophosphate dioctadec-11-enoyl + CMP in the cytosol. Phosphatidylglycerol synthase (n-C18:1) (EC 2.7.8.5), encoded by QYX28720.1.
- 2-octadecanoyl-sn-glycerol 3-phosphate + H2O <=> ocdca + 2 H+ + Glycerol-3-phosphate in the cytosol. Lysophospholipase L2 (2-acylglycerophosphotidate, n-C18:0) (EC 3.1.1.5), encoded by QYX27134.1 or QYX27676.1.
- 1-octadecanoyl-sn-glycerol 3-phosphate + H2O <=> H+ + Glycerol-3-phosphate + ocdca in the cytosol. Lysophospholipase L1 (2-acylglycerophosphotidate, n-C18:0) (periplasm) (EC 3.1.1.5), encoded by QYX27134.1 or QYX27676.1.
- Glycerol-3-phosphate + CDP-1,2-diisohexadecanoylglycerol <=> Diisohexadecanoylphosphatidylglycerophosphate + CMP in the cytosol. isohexadecanoyl-CDPdiacylglycerol:sn-glycerol-3-phosphate 3-phosphatidyltransferase (EC 2.7.8.5), encoded by QYX28720.1.
- 2-hexadec-9-enoyl-sn-glycerol 3-phosphate + H2O <=> 2 H+ + Glycerol-3-phosphate + hexadecenoate in the cytosol. Lysophospholipase L2 (2-acylglycerophosphotidate, n-C16:1) (EC 3.1.1.5), encoded by QYX27134.1 or QYX27676.1.
- Glycerol-3-phosphate + Dodecanoyl-ACP => ACP + 1-dodecanoyl-sn-glycerol 3-phosphate in the cytosol. glycerol-3-phosphate acyltransferase (C12:0) (EC 2.3.1.15), encoded by QYX25632.1 or QYX26565.1 or QYX28754.1.
- ATP + ACP + hexadecenoate => Hexadecenoyl-ACP + PPi + AMP + 2 H+ in the cytosol. acyl-[acyl-carrier-protein] synthetase  (n-C16:1) (EC 6.2.1.20), encoded by QYX25632.1 or QYX26565.1 or QYX28754.1.
- ATP + ddca + ACP => PPi + AMP + H+ + Dodecanoyl-ACP in the cytosol. laurate-[acyl-carrier-protein] ligase (EC 6.2.1.20), encoded by QYX25632.1 or QYX26565.1 or QYX28754.1.
- ATP + ACP + tetradecenoate => PPi + AMP + 2 H+ + Tetradecenoyl-ACP in the cytosol. acyl-[acyl-carrier-protein] synthetase  (n-C14:1) (EC 6.2.1.20), encoded by QYX25632.1 or QYX26565.1 or QYX28754.1.
- Tetradecenoyl-ACP + 2 H+ + Glycerol-3-phosphate => ACP + 1-tetradec-7-enoyl-sn-glycerol 3-phosphate in the cytosol. glycerol-3-phosphate acyltransferase (C14:1) (EC 2.3.1.15), encoded by QYX25632.1 or QYX26565.1 or QYX28754.1.
- 1-tetradec-7-enoyl-sn-glycerol 3-phosphate + H2O => tetradecenoate + 2 H+ + Glycerol-3-phosphate in the cytosol. Lysophospholipase L1 (2-acylglycerophosphotidate, n-C14:1) (periplasm) (EC 3.1.1.5), encoded by QYX27134.1 or QYX27676.1.
- Glycerol-3-phosphate + CDP-1,2-dioctadecanoylglycerol <=> Phosphatidylglycerophosphate dioctadecanoyl + CMP in the cytosol. Phosphatidylglycerol synthase (n-C18:0) (EC 2.7.8.5), encoded by QYX28720.1.
- H2O + Phosphatidylglycerophosphate dioctadecanoyl => Phosphate + H+ + Phosphatidylglycerol dioctadecanoyl in the cytosol. phosphatidylglycerol phosphate phosphatase (n-C18:0) (EC 3.1.3.27), no gene assigned.
- 2 Phosphatidylglycerol dioctadecanoyl => Glycerol + Stearoylcardiolipin (B. subtilis) in the cytosol. stearoyl-cardiolipin synthase, no gene assigned.
- 2-hexadecanoyl-sn-glycerol 3-phosphate + H2O <=> 2 H+ + Glycerol-3-phosphate + Palmitate in the cytosol. Lysophospholipase L2 (2-acylglycerophosphotidate, n-C16:0) (EC 3.1.1.5), encoded by QYX27134.1 or QYX27676.1.
- Glycerol-3-phosphate + CDP-1,2-ditetradec-7-enoylglycerol <=> Phosphatidylglycerophosphate ditetradec-7-enoyl + CMP in the cytosol. Phosphatidylglycerol synthase (n-C14:1) (EC 2.7.8.5), encoded by QYX28720.1.
- 2-tetradecanoyl-sn-glycerol 3-phosphate + H2O <=> 2 H+ + Glycerol-3-phosphate + Myristic acid in the cytosol. Lysophospholipase L2 (2-acylglycerophosphotidate, n-C14:0) (EC 3.1.1.5), encoded by QYX27134.1 or QYX27676.1.
- Glycerophosphoserine + H2O <=> L-Serine + H+ + Glycerol-3-phosphate in the cytosol. Glycerophosphodiester phosphodiesterase (Glycerophosphoserine) (EC 3.1.4.46), encoded by QYX26406.1 or QYX28549.1.
- CDP-1,2-diisohexadecanoylglycerol + L-Serine => Diisohexadecanoylphosphatidylserine + CMP + 2 H+ in the cytosol. isohexadecanoyl-CDPdiacylglycerol-serine O-phosphatidyltransferase (EC 2.7.8.8), encoded by QYX26160.1.
- 2 H+ + Diisohexadecanoylphosphatidylserine => Diisohexadecanoylphosphatidylethanolamine + CO2 in the cytosol. isohexadecanoyl-phosphatidylserine decarboxylase (EC 4.1.1.65), encoded by QYX26159.1.
- CDP-1,2-diisotetradecanoylglycerol + L-Serine => Diisotetradecanoylphosphatidylserine + CMP + 2 H+ in the cytosol. isotetradecanoyl-CDPdiacylglycerol-serine O-phosphatidyltransferase (EC 2.7.8.8), encoded by QYX26160.1.
- 2 H+ + Diisotetradecanoylphosphatidylserine => Diisotetradecanoylphosphatidylethanolamine + CO2 in the cytosol. isotetradecanoyl-phosphatidylserine decarboxylase (EC 4.1.1.65), encoded by QYX26159.1.
- CDP-1,2-ditetradecanoylglycerol + L-Serine => phosphatidylserine ditetradecanoyl + CMP + 2 H+ in the cytosol. Phosphatidylserine syntase (n-C14:0) (EC 2.7.8.8), encoded by QYX26160.1.
- 2 H+ + phosphatidylserine ditetradecanoyl => phosphatidylethanolamine ditetradecanoyl + CO2 in the cytosol. Phosphatidylserine decarboxylase (n-C14:0) (EC 4.1.1.65), encoded by QYX26159.1.
- CDP-1,2-dihexadec-9-enoylglycerol + L-Serine => phosphatidylserine dihexadec-9-enoyl + CMP + 2 H+ in the cytosol. Phosphatidylserine syntase (n-C16:1) (EC 2.7.8.8), encoded by QYX26160.1.
- 2 H+ + phosphatidylserine dihexadec-9-enoyl => phosphatidylethanolamine dihexadec-9enoyl + CO2 in the cytosol. Phosphatidylserine decarboxylase (n-C16:1) (EC 4.1.1.65), encoded by QYX26159.1.
- CDP-1,2-dianteisopentadecanoylglycerol + L-Serine => Dianteisopentadecanoylphosphatidylserine + CMP + 2 H+ in the cytosol. anteisopentadecanoyl-CDPdiacylglycerol-serine O-phosphatidyltransferase (EC 2.7.8.8), encoded by QYX26160.1.
- 2 H+ + Dianteisopentadecanoylphosphatidylserine => Dianteisopentadecanoylphosphatidylethanolamine + CO2 in the cytosol. anteisopentadecanoyl-phosphatidylserine decarboxylase (EC 4.1.1.65), encoded by QYX26159.1.
- CDP-1,2-dianteisoheptadecanoylglycerol + L-Serine => Dianteisoheptadecanoylphosphatidylserine + CMP + 2 H+ in the cytosol. anteisoheptadecanoyl-CDPdiacylglycerol-serine O-phosphatidyltransferase (EC 2.7.8.8), encoded by QYX26160.1.
- 2 H+ + Dianteisoheptadecanoylphosphatidylserine => Dianteisoheptadecanoylphosphatidylethanolamine + CO2 in the cytosol. anteisoheptadecanoyl-phosphatidylserine decarboxylase (EC 4.1.1.65), encoded by QYX26159.1.
- L-Serine + CDP-1,2-dioctadecanoylglycerol => CMP + 2 H+ + phosphatidylserine dioctadecanoyl in the cytosol. Phosphatidylserine syntase (n-C18:0) (EC 2.7.8.8), encoded by QYX26160.1.
- phosphatidylserine dioctadecanoyl + 2 H+ => phosphatidylethanolamine dioctadecanoyl + CO2 in the cytosol. Phosphatidylserine decarboxylase (n-C18:0) (EC 4.1.1.65), encoded by QYX26159.1.
- L-Serine + CDP-1,2-didodecanoylglycerol => CMP + 2 H+ + phosphatidylserine didodecanoyl in the cytosol. Phosphatidylserine syntase (n-C12:0) (EC 2.7.8.8), encoded by QYX26160.1.
- phosphatidylserine didodecanoyl + 2 H+ => phosphatidylethanolamine didodecanoyl + CO2 in the cytosol. Phosphatidylserine decarboxylase (n-C12:0) (EC 4.1.1.65), encoded by QYX26159.1.
- L-Serine + CDP-1,2-diisopentadecanoylglycerol => CMP + 2 H+ + Diisopentadecanoylphosphatidylserine in the cytosol. isopentadecanoyl-CDPdiacylglycerol-serine O-phosphatidyltransferase (EC 2.7.8.8), encoded by QYX26160.1.
- Diisopentadecanoylphosphatidylserine + 2 H+ => Diisopentadecanoylphosphatidylethanolamine + CO2 in the cytosol. isopentadecanoyl-phosphatidylserine decarboxylase (EC 4.1.1.65), encoded by QYX26159.1.
- CDP-1,2-diisoheptadecanoylglycerol + L-Serine => Diisoheptadecanoylphosphatidylserine + CMP + 2 H+ in the cytosol. isoheptadecanoyl-CDPdiacylglycerol-serine O-phosphatidyltransferase (EC 2.7.8.8), encoded by QYX26160.1.
- 2 H+ + Diisoheptadecanoylphosphatidylserine => Diisoheptadecanoylphosphatidylethanolamine + CO2 in the cytosol. isoheptadecanoyl-phosphatidylserine decarboxylase (EC 4.1.1.65), encoded by QYX26159.1.
- L-Serine + CDP-1,2-dioctadec-11-enoylglycerol => phosphatidylserine dioctadec-11-enoyl + CMP + 2 H+ in the cytosol. Phosphatidylserine syntase (n-C18:1) (EC 2.7.8.8), encoded by QYX26160.1.
- 2 H+ + phosphatidylserine dioctadec-11-enoyl => phosphatidylethanolamine dioctadec-11-enoyl + CO2 in the cytosol. Phosphatidylserine decarboxylase (n-C18:1) (EC 4.1.1.65), encoded by QYX26159.1.
- L-Serine + CDP-1,2-ditetradec-7-enoylglycerol => CMP + 2 H+ + phosphatidylserine ditetradec-7-enoyl in the cytosol. Phosphatidylserine syntase (n-C14:1) (EC 2.7.8.8), encoded by QYX26160.1.
- phosphatidylserine ditetradec-7-enoyl + 2 H+ => phosphatidylethanolamine ditetradec-7-enoyl + CO2 in the cytosol. Phosphatidylserine decarboxylase (n-C14:1) (EC 4.1.1.65), encoded by QYX26159.1.
- L-Serine + CDP-1,2-dihexadecanoylglycerol => CMP + 2 H+ + phosphatidylserine dihexadecanoyl in the cytosol. Phosphatidylserine syntase (n-C16:0) (EC 2.7.8.8), encoded by QYX26160.1.
- phosphatidylserine dihexadecanoyl + 2 H+ => phosphatidylethanolamine dihexadecanoyl + CO2 in the cytosol. Phosphatidylserine decarboxylase (n-C16:0) (EC 4.1.1.65), encoded by QYX26159.1.
- Glycerol-3-phosphate + CDP-1,2-dianteisoheptadecanoylglycerol <=> Dianteisoheptadecanoylphosphatidylglycerophosphate + CMP in the cytosol. anteisoheptadecanoyl-CDPdiacylglycerol:sn-glycerol-3-phosphate 3-phosphatidyltransferase (EC 2.7.8.5), encoded by QYX28720.1.
- Glycerol-3-phosphate + CDP-1,2-ditetradecanoylglycerol <=> Phosphatidylglycerophosphate ditetradecanoyl + CMP in the cytosol. Phosphatidylglycerol synthase (n-C14:0) (EC 2.7.8.5), encoded by QYX28720.1.
- Glycerol-3-phosphate + CDP-1,2-diisoheptadecanoylglycerol <=> Diisoheptadecanoylphosphatidylglycerophosphate + CMP in the cytosol. isoheptadecanoyl-CDPdiacylglycerol:sn-glycerol-3-phosphate 3-phosphatidyltransferase (EC 2.7.8.5), encoded by QYX28720.1.
- Palmitoyl-ACP + 2 H+ + Glycerol-3-phosphate => ACP + 1-hexadecanoyl-sn-glycerol 3-phosphate in the cytosol. glycerol-3-phosphate acyltransferase (C16:0) (EC 2.3.1.15), encoded by QYX25632.1 or QYX26565.1 or QYX28754.1.
- 1-hexadec-9-enoyl-sn-glycerol 3-phosphate + H2O <=> 2 H+ + Glycerol-3-phosphate + hexadecenoate in the cytosol. Lysophospholipase L1 (2-acylglycerophosphotidate, n-C16:1) (periplasm) (EC 3.1.1.5), encoded by QYX27134.1 or QYX27676.1.
- Glycerol-3-phosphate + CDP-1,2-diisotetradecanoylglycerol <=> Diisotetradecanoylphosphatidylglycerophosphate + CMP in the cytosol. isotetradecanoyl-CDPdiacylglycerol:sn-glycerol-3-phosphate 3-phosphatidyltransferase (EC 2.7.8.5), encoded by QYX28720.1.
- H2O + 1-tetradecanoyl-sn-glycerol 3-phosphate <=> H+ + Glycerol-3-phosphate + Myristic acid in the cytosol. Lysophospholipase L1 (2-acylglycerophosphotidate, n-C14:0) (periplasm) (EC 3.1.1.5), encoded by QYX27134.1 or QYX27676.1.
- Glycerol-3-phosphate + CDP-1,2-didodecanoylglycerol <=> Phosphatidylglycerophosphate didodecanoyl + CMP in the cytosol. Phosphatidylglycerol synthase (n-C12:0) (EC 2.7.8.5), encoded by QYX28720.1.
- Glycerol-3-phosphate + CDP-1,2-dihexadec-9-enoylglycerol <=> Phosphatidylglycerophosphate dihexadec-9-enoyl + CMP in the cytosol. Phosphatidylglycerol synthase (n-C16:1) (EC 2.7.8.5), encoded by QYX28720.1.
- 2-Acyl-sn-glycero-3-phosphoethanolamine tetradecanoyl + H2O <=> Myristic acid + H+ + Glycerophosphoethanolamine in the cytosol. Lysophospholipase L2 (2-acylglycerophosphoethanolamine, n-C14:0) (EC 3.1.1.5), encoded by QYX27134.1 or QYX27676.1.
- 2-Acyl-sn-glycero-3-phosphoethanolamine octadec-11-enoyl + H2O <=> H+ + Glycerophosphoethanolamine + octadecenoate in the cytosol. Lysophospholipase L2 (2-acylglycerophosphoethanolamine, n-C18:1) (EC 3.1.1.5), encoded by QYX27134.1 or QYX27676.1.
- 2-Acyl-sn-glycero-3-phosphoethanolamine (n-C18:0) + H2O <=> H+ + Glycerophosphoethanolamine + ocdca in the cytosol. Lysophospholipase L2 (2-acylglycerophosphoethanolamine, n-C18:0) (EC 3.1.1.5), encoded by QYX27134.1 or QYX27676.1.
- 1-Acyl-sn-glycero-3-phosphoethanolamine tetradecanoyl + H2O <=> H+ + Glycerophosphoethanolamine + Myristic acid in the cytosol. Lysophospholipase L1 (2-acylglycerophosphoethanolamine, n-C14:0) (periplasm) (EC 3.1.1.5), encoded by QYX27134.1 or QYX27676.1.
- 1-Acyl-sn-glycero-3-phosphoethanolamine dodecanoyl + H2O <=> H+ + Glycerophosphoethanolamine + ddca in the cytosol. Lysophospholipase L1 (2-acylglycerophosphoethanolamine, n-C12:0) (periplasm) (EC 3.1.1.5), encoded by QYX27134.1 or QYX27676.1.
- 1-Acyl-sn-glycero-3-phosphoethanolamine hexadecanoyl + H2O <=> H+ + Palmitate + Glycerophosphoethanolamine in the cytosol. Lysophospholipase L1 (2-acylglycerophosphoethanolamine, n-C16:0) (periplasm) (EC 3.1.1.5), encoded by QYX27134.1 or QYX27676.1.
- 1-Acyl-sn-glycero-3-phosphoglycerol hexadecanoyl + H2O <=> H+ + Palmitate + Glycerophosphoglycerol in the cytosol. Lysophospholipase L1 (2-acylglycerophosphoglycerol, n-C16:0) (periplasm) (EC 3.1.1.5), encoded by QYX27134.1 or QYX27676.1.
- 2-Acyl-sn-glycero-3-phosphoglycerol hexadecanoyl + H2O <=> H+ + Palmitate + Glycerophosphoglycerol in the cytosol. Lysophospholipase L2 (2-acylglycerophosphoglycerol, n-C16:0) (EC 3.1.1.5), encoded by QYX27134.1 or QYX27676.1.
- Glycerophosphoglycerol + H2O => Glycerol + H+ + Glycerol-3-phosphate in the cytosol. Glycerophosphodiester phosphodiesterase (Glycerophosphoglycerol) (EC 3.1.4.46), encoded by QYX26406.1 or QYX28549.1.
- 1-Acyl-sn-glycero-3-phosphoglycerol hexadec-9-enoyl + H2O <=> H+ + Glycerophosphoglycerol + hexadecenoate in the cytosol. Lysophospholipase L1 (2-acylglycerophosphoglycerol, n-C16:1) (periplasm) (EC 3.1.1.5), encoded by QYX27134.1 or QYX27676.1.
- 2-Acyl-sn-glycero-3-phosphoglycerol dodecanoyl + H2O <=> H+ + ddca + Glycerophosphoglycerol in the cytosol. Lysophospholipase L2 (2-acylglycerophosphoglycerol, n-C12:0) (EC 3.1.1.5), encoded by QYX27134.1 or QYX27676.1.
- 1-Acyl-sn-glycero-3-phosphoglycerol dodecanoyl + H2O <=> H+ + ddca + Glycerophosphoglycerol in the cytosol. Lysophospholipase L1 (2-acylglycerophosphoglycerol, n-C12:0) (periplasm) (EC 3.1.1.5), encoded by QYX27134.1 or QYX27676.1.
- 1-Acyl-sn-glycero-3-phosphoglycerol octadecanoyl + H2O <=> H+ + ocdca + Glycerophosphoglycerol in the cytosol. Lysophospholipase L1 (2-acylglycerophosphoglycerol, n-C18:0) (periplasm) (EC 3.1.1.5), encoded by QYX27134.1 or QYX27676.1.
- 2-Acyl-sn-glycero-3-phosphoglycerol octadecanoyl + H2O <=> H+ + ocdca + Glycerophosphoglycerol in the cytosol. Lysophospholipase L2 (2-acylglycerophosphoglycerol, n-C18:0) (EC 3.1.1.5), encoded by QYX27134.1 or QYX27676.1.
- 1-Acyl-sn-glycero-3-phosphoglycerol tetradec-7-enoyl + H2O <=> H+ + Glycerophosphoglycerol + tetradecenoate in the cytosol. Lysophospholipase L1 (2-acylglycerophosphoglycerol, n-C14:1) (periplasm) (EC 3.1.1.5), encoded by QYX27134.1 or QYX27676.1.
- 2-Acyl-sn-glycero-3-phosphoglycerol tetradecanoyl + H2O <=> H+ + Glycerophosphoglycerol + Myristic acid in the cytosol. Lysophospholipase L2 (2-acylglycerophosphoglycerol, n-C14:0) (EC 3.1.1.5), encoded by QYX27134.1 or QYX27676.1.
- 2-Acyl-sn-glycero-3-phosphoglycerol octadec-11-enoyl + H2O <=> H+ + Glycerophosphoglycerol + octadecenoate in the cytosol. Lysophospholipase L2 (2-acylglycerophosphoglycerol, n-C18:1) (EC 3.1.1.5), encoded by QYX27134.1 or QYX27676.1.
- 1-Acyl-sn-glycero-3-phosphoglycerol tetradecanoyl + H2O <=> H+ + Glycerophosphoglycerol + Myristic acid in the cytosol. Lysophospholipase L1 (2-acylglycerophosphoglycerol, n-C14:0) (periplasm) (EC 3.1.1.5), encoded by QYX27134.1 or QYX27676.1.
- 1-Acyl-sn-glycero-3-phosphoglycerol octadec-11-enoyl + H2O <=> H+ + Glycerophosphoglycerol + octadecenoate in the cytosol. Lysophospholipase L1 (2-acylglycerophosphoglycerol, n-C18:1) (periplasm) (EC 3.1.1.5), encoded by QYX27134.1 or QYX27676.1.
- 2-Acyl-sn-glycero-3-phosphoglycerol hexadec-9-enoyl + H2O <=> H+ + Glycerophosphoglycerol + hexadecenoate in the cytosol. Lysophospholipase L2 (2-acylglycerophosphoglycerol, n-C16:1) (EC 3.1.1.5), encoded by QYX27134.1 or QYX27676.1.
- ATP + CoA + hexadecenoate => Hexadecenoyl-CoA + PPi + AMP in the cytosol. fatty-acid--CoA ligase (hexadecenoate), peroxisomal, encoded by QYX25970.1 or QYX27361.1 or QYX25633.1.
- 2-Acyl-sn-glycero-3-phosphoethanolamine hexadec-9-enoyl + H2O <=> H+ + Glycerophosphoethanolamine + hexadecenoate in the cytosol. Lysophospholipase L2 (2-acylglycerophosphoethanolamine, n-C16:1) (EC 3.1.1.5), encoded by QYX27134.1 or QYX27676.1.
- 1-Acyl-sn-glycero-3-phosphoethanolamine tetradec-7-enoyl + H2O <=> H+ + Glycerophosphoethanolamine + tetradecenoate in the cytosol. Lysophospholipase L1 (2-acylglycerophosphoethanolamine, n-C14:1) (periplasm) (EC 3.1.1.5), encoded by QYX27134.1 or QYX27676.1.
- ATP + CoA + octadecenoate => Octadecenoyl-CoA + PPi + AMP in the cytosol. fatty-acid--CoA ligase (octadecenoate), encoded by QYX25970.1 or QYX27361.1 or QYX25633.1.
- 1,2-Dianteisopentadecanoyl-sn-glycerol + UDP-glucose <=> UDP + Monoglucosyl-1,2 dianteisopentadecanoylglycerol in the cytosol. anteisopentadecanoyl-UDP-glucosyltransferase (monoglucosyl), encoded by QYX28289.1.
- UDP-glucose + Monoglucosyl-1,2 dianteisopentadecanoylglycerol <=> Diglucosyl-1,2 dianteisopentadecanoylglycerol + UDP in the cytosol. anteisopentadecanoyl-UDP-glucosyltransferase (diglucosyl), encoded by QYX28289.1.
- Myristoyl-ACP + 1-tetradecanoyl-sn-glycerol 3-phosphate + H+ => ACP + 1,2-ditetradecanoyl-sn-glycerol 3-phosphate in the cytosol. 1-tetradecanoyl-sn-glycerol 3-phosphate O-acyltransferase (n-C14:0) (EC 2.3.1.51), encoded by QYX27358.1 or QYX27086.1.
- CTP + 1,2-ditetradecanoyl-sn-glycerol 3-phosphate => PPi + H+ + CDP-1,2-ditetradecanoylglycerol in the cytosol. CDP-diacylglycerol synthetase (n-C14:0) (EC 2.7.7.41), encoded by QYX28569.1.
- 12-methyl-3-hydroxy-tetra-decanoyl-ACP <=> 12-methyl-trans-tetra-dec-2-enoyl-ACP + H2O in the cytosol. 12-methyl-3-hydroxy-tetra-decanoyl-ACP hydro-lyase (EC 4.2.1.0), encoded by QYX26560.1.
- LACT + H2O <=> D-Glucose + Galactose in the cytosol. Lactose galactohydrolase (EC 3.2.1.108, 3.2.1.23), encoded by QYX26866.1 or QYX25853.1.
- Maltose + Maltohexaose <=> Maltoheptaose + D-Glucose in the cytosol. Amylomaltase (maltohexaose) (EC 2.4.1.25), encoded by QYX26187.1 or QYX27369.1.
- 1,2-Diacyl-sn-glycerol ditetradec-7-enoyl + ATP => 1,2-ditetradec-7-enoyl-sn-glycerol 3-phosphate + ADP in the cytosol. diacylglycerol kinase (n-C14:1) (EC 2.7.1.107), encoded by QYX28134.1.
- CTP + 1,2-ditetradec-7-enoyl-sn-glycerol 3-phosphate => CDP-1,2-ditetradec-7-enoylglycerol + PPi + H+ in the cytosol. CDP-diacylglycerol synthetase (n-C14:1) (EC 2.7.7.41), encoded by QYX28569.1.
- 1,2-Dianteisoheptadecanoyl-sn-glycerol + ATP <=> 1,2-dianteisoheptadecanoyl-sn-glycerol 3-phosphate + ADP in the cytosol. anteisoheptadecanoyl-Diacylglycerol kinase (EC 2.7.1.107), encoded by QYX28134.1.
- CTP + 1,2-dianteisoheptadecanoyl-sn-glycerol 3-phosphate => PPi + H+ + CDP-1,2-dianteisoheptadecanoylglycerol in the cytosol. anteisoheptadecanoyl-phosphatidate cytidylyltransferase (EC 2.7.7.41), encoded by QYX28569.1.
- H2S2O3 + O-Acetyl-L-serine + trdrd => Sulfite + Acetate + H+ + L-Cysteine + trdox in the cytosol. O3-acetyl-L-serine:thiosulfate 2-amino-2-carboxyethyltransferase (reducing, L-cysteine-forming) (EC 2.5.1.47, 2.5.1.49), encoded by QYX28298.1 or QYX26158.1.
- 7-methyl-3-hydroxy-octanoyl-ACP <=> 7-methyl-trans-oct-2-enoyl-ACP + H2O in the cytosol. 7-methyl-3-hydroxy-octanoyl-ACP hydro-lyase (EC 4.2.1.0), encoded by QYX26560.1.
- UDP-glucose + 1,2-Dianteisoheptadecanoyl-sn-glycerol <=> Monoglucosyl-1,2 dianteisoheptadecanoylglycerol + UDP in the cytosol. anteisoheptadecanoyl-UDP-glucosyltransferase (monoglucosyl), encoded by QYX28289.1.
- UDP-glucose + Monoglucosyl-1,2 dianteisoheptadecanoylglycerol <=> Diglucosyl-1,2 dianteisoheptadecanoylglycerol + UDP in the cytosol. anteisoheptadecanoyl-UDP-glucosyltransferase (diglucosyl), encoded by QYX28289.1.